Methane metabolism in Halorubrum lacusprofundi (strain ATCC 49239 / DSM 5036 / JCM 8891 / ACAM 34)
Subsystem of Path2Models BMID000000141623, a genome-scale metabolic model of Halorubrum lacusprofundi (strain ATCC 49239 / DSM 5036 / JCM 8891 / ACAM 34). It holds 34 reactions and 59 genes.
The model assigns no subsystems; reactions are grouped by the KEGG pathway of their KEGG reaction, so a group may be only a fragment of its pathway. Arrows are two-way because the pipeline did not curate directions.

1. D-fructose-1,6-bisphosphate D-glyceraldehyde-3-phosphate-lyase (glycerone-phosphate-forming), EC 4.1.2.13
   D-fructofuranose 1,6-bisphosphate(4-) <=> D-glyceraldehyde 3-phosphate + glycerone phosphate  (intracellular)
   Genes: HLAC_RS06320 or HLAC_RS12220 or MetaCyc_GIWW_1300_MONOMER or MetaCyc_GIWW_2513_MONOMER

2. ATP:glycerone phosphotransferase, EC 2.7.1.29
   H(+) + ADP + glycerone phosphate <=> ATP + glycerone  (intracellular)
   Genes: dhaK or dhaL or MetaCyc_GIWW_1486_MONOMER or MetaCyc_GIWW_1485_MONOMER

3. D-Fructose-1,6-bisphosphate 1-phosphohydrolase, EC 3.1.3.11
   H2O + D-fructofuranose 1,6-bisphosphate(4-) <=> beta-D-fructofuranose 6-phosphate(2-) + phosphate  (intracellular)
   Genes: HLAC_RS12215 or MetaCyc_GIWW_2512_MONOMER

4. ATP:D-fructose-6-phosphate 1-phosphotransferase, EC 2.7.1.11
   H(+) + D-fructofuranose 1,6-bisphosphate(4-) + ADP <=> ATP + beta-D-fructofuranose 6-phosphate(2-)  (intracellular)
   Genes: HLAC_RS12215

5. O-phospho-L-serine phosphohydrolase, EC 3.1.3.2, 3.1.3.26, 3.1.3.3, 3.1.3.8
   H2O + O-phospho-L-serine <=> L-serine + phosphate  (intracellular)
   Genes: serB or MetaCyc_GIWW_2788_MONOMER

6. L-Serine:glyoxylate aminotransferase, EC 2.6.1.45
   L-serine + glyoxylate <=> glycine + 3-hydroxypyruvate  (intracellular)
   Genes: HLAC_RS08765 or glyA

7. 5,10-Methylenetetrahydrofolate:glycine hydroxymethyltransferase, EC 2.1.2.1
   (6R)-5,10-methylenetetrahydrofolate + H2O + glycine <=> L-serine + (6S)-5,6,7,8-tetrahydrofolate  (intracellular)
   Genes: glyA or ygfZ or gcvT or MetaCyc_GIWW_2082_MONOMER

8. 5,10-methylenetetrahydromethanopterin:glycine hydroxymethyltransferase, EC 2.1.2.-, 2.1.2.1
   H2O + glycine + 5,10-methylenetetrahydromethanopterin(3-) <=> L-serine + 5,6,7,8-tetrahydromethanopterin(3-)  (intracellular)
   Genes: glyA

9. 5-Methyl-5,6,7,8-tetrahydromethanopterin:2-mercaptoethanesulfonate 2-methyltransferas, EC 2.1.1.86
   5,6,7,8-tetrahydromethanopterin(3-) + methyl-CoM(1-) <=> 5-methyl-5,6,7,8-tetrahydromethanopterin + coenzyme M  (intracellular)

10. 5,10-Methylenetetrahydromethanopterin:coenzyme-F420 oxidoreductase, EC 1.5.99.11
   H(+) + reduced coenzyme F420 + 5,10-methylenetetrahydromethanopterin(3-) <=> H(+) + 5-methyl-5,6,7,8-tetrahydromethanopterin + coenzyme gamma-F420-2(4-)  (intracellular)
   Genes: HLAC_RS08355

11. L-glutamate:coenzyme F420-1 ligase (GDP-forming), EC 6.3.2.34
   H(+) + coenzyme F420-1(3-) + GTP + L-glutamate <=> H(+) + GDP(2-) + coenzyme gamma-F420-2(4-) + phosphate  (intracellular)
   Genes: HLAC_RS08350

12. L-glutamate:coenzyme F420-0 ligase (GDP-forming), EC 6.3.2.31
   H(+) + F420-0(2-) + GTP + L-glutamate <=> H(+) + coenzyme F420-1(3-) + GDP(2-) + phosphate  (intracellular)
   Genes: HLAC_RS08350

13. Formylmethanofuran:5,6,7,8-tetrahydromethanopterin 5-formyltransferase, EC 2.3.1.101
   H(+) + N-formylmethanofuran(5-) + 5,6,7,8-tetrahydromethanopterin(3-) <=> methanofuranate(4-) + N(5)-formyl-5,6,7,8-tetrahydromethanopterin(3-)  (intracellular)

14. Formylmethanofuran:(acceptor) oxidoreductase, EC 1.2.99.5
   4 H(+) + methanofuranate(4-) + CO(2) + AH2 <=> N-formylmethanofuran(5-) + H2O + an oxidized electron acceptor  (intracellular)
   Genes: MetaCyc_GIWW_1432_MONOMER

15. 5,10-Methenyltetrahydromethanopterin 10-hydrolase (decyclizing), EC 3.5.4.27
   H2O + 5,10-(methanylylidene)tetrahydromethanopterin(2-) <=> H(+) + N(5)-formyl-5,6,7,8-tetrahydromethanopterin(3-)  (intracellular)
   Genes: mch or MetaCyc_GIWW_1732_MONOMER

16. D-Glycerate:NAD+ 2-oxidoreductase, EC 1.1.1.26, 1.1.1.29, 1.1.1.79, 1.1.1.81
   H(+) + NADH(2-) + 3-hydroxypyruvate <=> D-glycerate + NAD(+)  (intracellular)
   Genes: HLAC_RS01880

17. (S)-malate:NAD+ oxidoreductase, EC 1.1.1.299, 1.1.1.37, 1.1.1.38
   H(+) + NADH(2-) + oxaloacetate <=> NAD(+) + (S)-malate  (intracellular)
   Genes: mdh or MetaCyc_GIWW_1234_MONOMER or MetaCyc_GIWW_2067_MONOMER

18. 3-Phospho-D-glycerate:NAD+ 2-oxidoreductase, EC 1.1.1.95
   H(+) + NADH(2-) + 3-phospho-hydroxypyruvate <=> 3-phospho-D-glycerate + NAD(+)  (intracellular)
   Genes: serA or MetaCyc_GIWW_2780_MONOMER

19. 2-Phospho-D-glycerate 2,3-phosphomutase, EC 5.4.2.1, 5.4.2.4
   3-phospho-D-glycerate <=> 2-phospho-D-glycerate  (intracellular)
   Genes: gpmI or MetaCyc_GIWW_1897_MONOMER

20. 2-phospho-D-glycerate hydro-lyase (phosphoenolpyruvate-forming), EC 4.2.1.11
   H2O + phosphoenolpyruvate <=> 2-phospho-D-glycerate  (intracellular)
   Genes: eno or MetaCyc_GIWW_1871_MONOMER

21. Formate:NAD+ oxidoreductase, EC 1.2.1.2
   formate + NAD(+) <=> NADH(2-) + CO(2)  (intracellular)
   Genes: fdhF or MetaCyc_GIWW_1264_MONOMER

22. phosphate:oxaloacetate carboxy-lyase (adding phosphate;phosphoenolpyruvate-forming), EC 4.1.1.31
   H(+) + oxaloacetate + phosphate <=> CO(2) + H2O + phosphoenolpyruvate  (intracellular)
   Genes: ppc or HLAC_RS11115

23. pyruvate:ferredoxin 2-oxidoreductase (CoA-acetylating), EC 1.2.7.-, 1.2.7.1
   H(+) + CO(2) + reduced ferredoxin + acetyl-CoA(4-) <=> CoA + oxidized ferredoxin + pyruvate  (intracellular)
   Genes: pdhA or HLAC_RS00715 or HLAC_RS00720 or lpdA or HLAC_RS03625 or HLAC_RS06225 or MetaCyc_GIWW_911_MONOMER

24. ATP:pyruvate,water phosphotransferase, EC 2.7.9.2
   H2O + pyruvate + ATP <=> 2 H(+) + AMP + phosphoenolpyruvate + phosphate  (intracellular)
   Genes: HLAC_RS02525 or ppsA or pyk or MetaCyc_GIWW_609_MONOMER

25. formate:NADP+ oxidoreductase, EC 1.2.1.2, 1.2.1.43
   formate + NADP(+) <=> CO(2) + NADPH  (intracellular)
   Genes: fdhF or MetaCyc_GIWW_1264_MONOMER

26. methanol:NAD+ oxidoreductase, EC 1.1.1.244
   H(+) + NADH(2-) + formaldehyde <=> methanol + NAD(+)  (intracellular)
   Genes: katG

27. Methanol:oxygen oxidereductase, EC 1.1.3.13
   hydrogen peroxide + formaldehyde <=> methanol + dioxygen  (intracellular)
   Genes: katG

28. methanol:ferricytochrome-c oxidoreductase, EC 1.1.2.7
   2 H(+) + 2 ferrocytochrome c + formaldehyde <=> methanol + 2 ferricytochrome c  (intracellular)
   Genes: katG

29. (2S)-lactyl-2-diphospho-5'-guanosine:7,8-didemethyl-8-hydroxy-5-deazariboflavin lactylphosphotransferase, EC 2.7.8.28
   H(+) + GMP(3-) + F420-0(2-) <=> 7,8-didemethyl-8-hydroxy-5-deazariboflavin + L-lactyl-2-diphospho-5'-guanosine  (intracellular)
   Genes: cofD or MetaCyc_GIWW_2386_MONOMER

30. 4-hydroxyphenylpyruvate:5-amino-6-(D-ribitylamino)uracil 4-hydroxybenzyltransferase, EC 2.5.1.77
   3 H(+) + NH4(+) + 7,8-didemethyl-8-hydroxy-5-deazariboflavin + oxalate(2-) + 2 5'-deoxyadenosine + 2 L-methionine zwitterion <=> H(+) + 3-(4-hydroxyphenyl)pyruvate + 2 S-adenosyl-L-methionine + H2O + 5-amino-6-(D-ribitylamino)uracil  (intracellular)
   Genes: cofG or MetaCyc_GIWW_1942_MONOMER or MetaCyc_GIWW_2066_MONOMER

31. GTP:2-phospho-L-lactate guanylyltransferase, EC 2.7.7.68
   H(+) + (2S)-2-phospholactate + GTP <=> diphosphate(3-) + L-lactyl-2-diphospho-5'-guanosine  (intracellular)
   Genes: cofC or MetaCyc_GIWW_1941_MONOMER

32. Acetate:CoA ligase (AMP-forming), EC 6.2.1.1
   diphosphate(3-) + AMP + acetyl-CoA(4-) <=> CoA + acetate + ATP  (intracellular)
   Genes: HLAC_RS04895 or acs or acs or MetaCyc_GIWW_1332_MONOMER

33. 3-Phosphoserine:2-oxoglutarate aminotransferase, EC 2.6.1.52
   2-oxoglutarate + O-phospho-L-serine <=> 3-phospho-hydroxypyruvate + L-glutamate  (intracellular)
   Genes: MetaCyc_GIWW_2749_MONOMER

34. hydrogen:N5,N10-methenyltetraydromethanopterin oxidoreductase, EC 1.12.98.2, 1.5.99.9
   H(+) + 5,10-methylenetetrahydromethanopterin(3-) <=> 5,10-(methanylylidene)tetrahydromethanopterin(2-) + H2  (intracellular)